Reactions with no subsystem in an organism or community that the file does not name (part 16 of 106)
Subsystem of modelKMX_Amylase (edkerk/pcSecYeastSpecies), a genome-scale metabolic model of an organism or community that the file does not name. It holds 17128 reactions and 738 genes.

2998. aldehyde dehydrogenase (isobutyl alcohol, NAD)
   H+ + NADH + isobutyraldehyde -> NAD + isobutanol  (mitochondrion)
   Genes: KLMA_40102

2999. aldehyde dehydrogenase (isobutyl alcohol, NAD)
   H+ + NADH + isobutyraldehyde -> NAD + isobutanol  (mitochondrion)
   Genes: KLMA_40220

3000. aldehyde dehydrogenase (isobutyl alcohol, NAD)
   H+ + NADH + isobutyraldehyde -> NAD + isobutanol  (mitochondrion)
   Genes: KLMA_80306

3001. aldehyde dehydrogenase (isobutyl alcohol, NAD)
   H+ + NADH + isobutyraldehyde -> NAD + isobutanol  (mitochondrion)
   Genes: KLMA_20158

3002. aldehyde dehydrogenase (isobutyl alcohol, NAD)
   H+ + NADH + isobutyraldehyde -> NAD + isobutanol  (mitochondrion)
   Genes: KLMA_20005

3003. aldehyde dehydrogenase (isobutyl alcohol, NAD)
   H+ + NADH + isobutyraldehyde -> NAD + isobutanol  (mitochondrion)
   Genes: KLMA_50315

3004. aldehyde dehydrogenase (isobutyl alcohol, NAD)
   H+ + NADH + isobutyraldehyde -> NAD + isobutanol  (mitochondrion)
   Genes: KLMA_40624

3005. aldehyde dehydrogenase (isobutyl alcohol, NADP)
   H+ + NADPH + isobutyraldehyde -> NADP(+) + isobutanol  (cytoplasm)
   Genes: KLMA_80339

3006. ATP diphosphohydrolase (phosphate-forming)
   ATP + 2 H2O -> 2 H+ + AMP + 2 phosphate  (cytoplasm)
   Genes: KLMA_50381

3007. ATP:1D-myo-inositol-5-diphosphate-pentakisphosphate phosphotransferase
   ATP + 5-diphospho-1D-myo-inositol pentakisphosphate -> ADP + 1D-myo-Inositol bisdiphosphate tetrakisphosphate  (cytoplasm)
   Genes: KLMA_40523

3008. ATP:NADH 2'-phosphotransferase
   NADH + ATP -> H+ + NADPH + ADP  (mitochondrion)
   Genes: KLMA_60357

3009. bicarbonate[c]+H+[c]<=>carbon dioxide[c]+H2O[c]
   carbon dioxide + H2O -> H+ + bicarbonate  (cytoplasm)
   Genes: KLMA_80142

3010. carbonyl reductase
   H+ + NADPH + 4-(N-nitrosomethylamino)-1-(3-pyridyl)-1-butanone -> NADP(+) + 4-(methylnitrosamino)-1-(3-pyridyl)-1-butanol  (cytoplasm)
   Genes: KLMA_10783

3011. carbonyl reductase
   H+ + NADPH + 4-(N-nitrosomethylamino)-1-(3-pyridyl)-1-butanone -> NADP(+) + 4-(methylnitrosamino)-1-(3-pyridyl)-1-butanol  (mitochondrion)
   Genes: KLMA_10783

3012. D-Galactosyl-N-acetyl-D-galactosaminyl-(N-acetylneuraminyl)-D- galactosyl-D-glucosylceramide galactohydrolase
   H2O + D-galactosyl-N-acetyl-D-galactosaminyl-(N-acetylneuraminyl)-D-galactosyl-D-glucosylceramide -> D-galactose + N-acetyl-D-galactosaminyl-(N-acetylneuraminyl)-D-galactosyl-D-glucosylceramide  (cytoplasm)
   Genes: KLMA_30009

3013. diphosphate phosphohydrolase;
   diphosphate + H2O -> H+ + 2 phosphate  (cytoplasm)
   Genes: KLMA_60131

3014. diphosphate phosphohydrolase;
   diphosphate + H2O -> H+ + 2 phosphate  (cytoplasm)
   Genes: KLMA_20062

3015. endopolygalacturonase
   H2O + pectin -> D-galacturonate  (extracellular)
   Genes: KLMA_10516

3016. H2O[c]+steryl ester[c] => fatty acid[c]+sterol[c]
   H2O + steryl ester -> fatty acid + sterol  (cytoplasm)
   Genes: KLMA_30221

3017. L-sorbitol dehydrogenase (L-sorbose-producing)
   NAD + L-glucitol -> H+ + NADH + L-sorbose  (cytoplasm)
   Genes: KLMA_70044

3018. Lactose galactohydrolase
   H2O + lactose -> D-galactose + D-glucose  (cytoplasm)
   Genes: KLMA_30009

3019. NADH:quinone oxidoreductase
   NADH + quinone -> H+ + NAD + hydroquinone  (mitochondrion)
   Genes: KLMA_10429

3020. NADH:quinone oxidoreductase
   NADH + quinone -> H+ + NAD + hydroquinone  (mitochondrion)
   Genes: KLMA_10695

3021. NADH:quinone oxidoreductase
   NADH + quinone -> H+ + NAD + hydroquinone  (mitochondrion)
   Genes: KLMA_10279

3022. NADH:ubiquinone oxidoreductase
   H+ + NADH + ubiquinone-6 -> NAD + ubiquinol-6  (mitochondrion)
   Genes: KLMA_10695

3023. NADH:ubiquinone oxidoreductase
   H+ + NADH + ubiquinone-6 -> NAD + ubiquinol-6  (mitochondrion)
   Genes: KLMA_10279

3024. NADPH:quinone oxidoreductase
   NADPH + quinone -> H+ + NADP(+) + hydroquinone  (mitochondrion)
   Genes: KLMA_10429

3025. NADPH:quinone oxidoreductase
   NADPH + quinone -> H+ + NADP(+) + hydroquinone  (mitochondrion)
   Genes: KLMA_10695

3026. NADPH:quinone oxidoreductase
   NADPH + quinone -> H+ + NADP(+) + hydroquinone  (mitochondrion)
   Genes: KLMA_10279

3027. nitric oxide, NAD(P)H2:oxygen oxidoreductase
   H+ + NADH + 2 oxygen + 2 nitric oxide -> NAD + 2 nitrate  (cytoplasm)
   Genes: KLMA_30024

3028. nitric oxide, NADPH2:oxygen oxidoreductase
   H+ + NADPH + 2 oxygen + 2 nitric oxide -> NADP(+) + 2 nitrate  (cytoplasm)
   Genes: KLMA_30024

3029. peroxisomal acyl-CoA thioesterase (4:0)
   H2O + butanoyl-CoA -> H+ + coenzyme A + butyrate  (cytoplasm)
   Genes: KLMA_60086

3030. sn-glycerol 3-phosphate:quinone oxidoreductase
   glycerol 3-phosphate + quinone -> 2 H+ + hydroquinone + dihydroxyacetone phosphate  (mitochondrion)
   Genes: KLMA_30722

3031. sn-glycerol 3-phosphate:ubiquinone oxidoreductase
   ubiquinone-6 + glycerol 3-phosphate -> ubiquinol-6 + dihydroxyacetone phosphate  (mitochondrion)
   Genes: KLMA_30722

3032. thiamin diphosphatase
   2 H2O + TDP -> 3 H+ + 2 phosphate + thiamine  (extracellular)
   Genes: KLMA_20829

3033. thiamin phosphatase
   H2O + TMP -> 2 H+ + phosphate + thiamine  (extracellular)
   Genes: KLMA_20829

3034. ATP maintenance
   ATP + H2O -> H+ + ADP + phosphate  (cytoplasm)

3035. 2,3''-cyclic-nucleotide 3''-phosphodiesterase
   H2O + Arr GT p -> H+ + Arr1p  (cytoplasm)

3036. 2,3''-cyclic-nucleotide 3''-phosphodiesterase
   H2O + Arr1p -> diphosphate + ADP-ribose  (cytoplasm)

3037. Ubiquitin of protein
   ATP + H2O + Ubiquitin -> H+ + AMP + diphosphate + Ubiquitin for Transfer  (cytoplasm)

3038. PDI reoxidation GSSG
   2 glutathione + PDI-ox -> glutathione disulfide + PDI  (endoplasmic reticulum)

3039. DAG lipase (1-16:0, 2-26:0), lipid particle
   1,2-diacyl-sn-glycerol + H2O -> 1-monoglyceride + H+ + cerotic acid  (lipid particle)

3040. phytoceramidase
   cerotic acid + phytosphingosine -> ceramide-2(C26)  (endoplasmic reticulum)

3041. r_0037_2_fwd_complex_formation
   KLMA 40391 folding -> r 0037 2 fwd complex  (cytoplasm)

3042. r_0037_2_rvs_complex_formation
   KLMA 40391 folding -> r 0037 2 rvs complex  (cytoplasm)

3043. r_0038_2_fwd_complex_formation
   KLMA 40391 folding -> r 0038 2 fwd complex  (cytoplasm)

3044. r_0038_2_rvs_complex_formation
   KLMA 40391 folding -> r 0038 2 rvs complex  (cytoplasm)

3045. r_0166_3_fwd_complex_formation
   KLMA 30019 folding -> r 0166 3 fwd complex  (cytoplasm)

3046. r_0166_3_rvs_complex_formation
   KLMA 30019 folding -> r 0166 3 rvs complex  (cytoplasm)

3047. r_0330_complex_formation
   KLMA 50235 folding -> r 0330 complex  (cytoplasm)

3048. r_0489_complex_formation
   KLMA 60077 folding -> r 0489 complex  (cytoplasm)

3049. r_0490_complex_formation
   KLMA 60077 folding -> r 0490 complex  (cytoplasm)

3050. r_0516_complex_formation
   KLMA 60002 folding -> r 0516 complex  (cytoplasm)

3051. r_0517_complex_formation
   KLMA 60002 folding -> r 0517 complex  (cytoplasm)

3052. r_0531_complex_formation
   KLMA 70086 folding -> r 0531 complex  (cytoplasm)

3053. r_0532_complex_formation
   KLMA 70086 folding -> r 0532 complex  (cytoplasm)

3054. r_0533_2_complex_formation
   KLMA 60037 folding -> r 0533 2 complex  (cytoplasm)

3055. r_0534_2_complex_formation
   KLMA 60037 folding -> r 0534 2 complex  (cytoplasm)

3056. r_0546_3_complex_formation
   KLMA 60037 folding -> r 0546 3 complex  (cytoplasm)

3057. r_0558_3_fwd_complex_formation
   KLMA 60037 folding -> r 0558 3 fwd complex  (cytoplasm)

3058. r_0558_3_rvs_complex_formation
   KLMA 60037 folding -> r 0558 3 rvs complex  (cytoplasm)

3059. r_0561_complex_formation
   KLMA 60077 folding -> r 0561 complex  (cytoplasm)

3060. r_0562_fwd_complex_formation
   KLMA 60077 folding -> r 0562 fwd complex  (cytoplasm)

3061. r_0562_rvs_complex_formation
   KLMA 60077 folding -> r 0562 rvs complex  (cytoplasm)

3062. r_0589_5_complex_formation
   KLMA 60037 folding -> r 0589 5 complex  (cytoplasm)

3063. r_0628_fwd_complex_formation
   KLMA 40491 folding -> r 0628 fwd complex  (cytoplasm)

3064. r_0628_rvs_complex_formation
   KLMA 40491 folding -> r 0628 rvs complex  (cytoplasm)

3065. r_0629_fwd_complex_formation
   KLMA 40491 folding -> r 0629 fwd complex  (cytoplasm)

3066. r_0629_rvs_complex_formation
   KLMA 40491 folding -> r 0629 rvs complex  (cytoplasm)

3067. r_0630_fwd_complex_formation
   KLMA 40491 folding -> r 0630 fwd complex  (cytoplasm)

3068. r_0630_rvs_complex_formation
   KLMA 40491 folding -> r 0630 rvs complex  (cytoplasm)

3069. r_0631_fwd_complex_formation
   KLMA 40491 folding -> r 0631 fwd complex  (cytoplasm)

3070. r_0631_rvs_complex_formation
   KLMA 40491 folding -> r 0631 rvs complex  (cytoplasm)

3071. r_0670_fwd_complex_formation
   KLMA 50412 folding -> r 0670 fwd complex  (cytoplasm)

3072. r_0670_rvs_complex_formation
   KLMA 50412 folding -> r 0670 rvs complex  (cytoplasm)

3073. r_0671_fwd_complex_formation
   KLMA 50412 folding -> r 0671 fwd complex  (cytoplasm)

3074. r_0671_rvs_complex_formation
   KLMA 50412 folding -> r 0671 rvs complex  (cytoplasm)

3075. r_0741_complex_formation
   KLMA 40528 folding -> r 0741 complex  (cytoplasm)

3076. r_0743_complex_formation
   KLMA 60327 folding -> r 0743 complex  (cytoplasm)

3077. r_0765_complex_formation
   KLMA 60327 folding -> r 0765 complex  (cytoplasm)

3078. r_0860_fwd_complex_formation
   KLMA 10787 folding -> r 0860 fwd complex  (cytoplasm)

3079. r_0860_rvs_complex_formation
   KLMA 10787 folding -> r 0860 rvs complex  (cytoplasm)

3080. r_0960_fwd_complex_formation
   KLMA 20811 folding -> r 0960 fwd complex  (cytoplasm)

3081. r_0960_rvs_complex_formation
   KLMA 20811 folding -> r 0960 rvs complex  (cytoplasm)

3082. r_0973_fwd_complex_formation
   KLMA 30545 folding -> r 0973 fwd complex  (cytoplasm)

3083. r_0973_rvs_complex_formation
   KLMA 30545 folding -> r 0973 rvs complex  (cytoplasm)

3084. r_1004_complex_formation
   KLMA 20779 folding -> r 1004 complex  (cytoplasm)

3085. r_1005_complex_formation
   KLMA 20779 folding -> r 1005 complex  (cytoplasm)

3086. r_1006_complex_formation
   KLMA 20779 folding -> r 1006 complex  (cytoplasm)

3087. r_1007_complex_formation
   KLMA 20779 folding -> r 1007 complex  (cytoplasm)

3088. r_1015_fwd_complex_formation
   KLMA 20779 folding -> r 1015 fwd complex  (cytoplasm)

3089. r_1015_rvs_complex_formation
   KLMA 20779 folding -> r 1015 rvs complex  (cytoplasm)

3090. r_1016_fwd_complex_formation
   KLMA 20779 folding -> r 1016 fwd complex  (cytoplasm)

3091. r_1016_rvs_complex_formation
   KLMA 20779 folding -> r 1016 rvs complex  (cytoplasm)

3092. r_1090_3_complex_formation
   KLMA 30019 folding -> r 1090 3 complex  (cytoplasm)

3093. r_1095_complex_formation
   KLMA 60002 folding -> r 1095 complex  (cytoplasm)

3094. r_1124_3_fwd_complex_formation
   KLMA 60037 folding -> r 1124 3 fwd complex  (cytoplasm)

3095. r_1124_3_rvs_complex_formation
   KLMA 60037 folding -> r 1124 3 rvs complex  (cytoplasm)

3096. r_1125_3_fwd_complex_formation
   KLMA 60037 folding -> r 1125 3 fwd complex  (cytoplasm)

3097. r_1125_3_rvs_complex_formation
   KLMA 60037 folding -> r 1125 3 rvs complex  (cytoplasm)

3098. r_1135_complex_formation
   KLMA 50235 folding -> r 1135 complex  (cytoplasm)

3099. r_1179_fwd_complex_formation
   KLMA 10787 folding -> r 1179 fwd complex  (cytoplasm)

3100. r_1179_rvs_complex_formation
   KLMA 10787 folding -> r 1179 rvs complex  (cytoplasm)

3101. KLMA 10005 GPI G6 M9 ERAD2B
   KLMA_10005_GPI_G6_M9_misf -> KLMA_10005_GPI_G6_M9_misf_G1  (endoplasmic reticulum)

3102. KLMA_10005_GPI_G6_M9_Survaliancecplx formation of misfoled protein_Yos9p_Hrd3p_Hrd1p_Usa1p_Der1p
   KLMA_10005_GPI_G6_M9_misf_G4 -> KLMA_10005_GPI_G6_M9_misf_G5  (endoplasmic reticulum)

3103. KLMA_10005_degradation_misfolding_c
   KLMA 10005 misfolding -> KLMA 10005 subunit  (cytoplasm)

3104. r_KLMA_10005_subunit_degradation
   692 ATP + 692 H2O + KLMA 10005 subunit -> 692 H+ + 692 ADP + 692 phosphate + 31 L-glycine + 65 L-serine + 20 L-glutamate + 8 L-glutamine + 13 L-aspartate + 44 L-alanine + 18 L-asparagine + 19 L-arginine + 32 L-threonine + 10 L-cysteine + 11 L-tryptophan + 19 L-methionine + 58 L-leucine + 49 L-valine + 41 L-isoleucine + 19 L-lysine + 17 L-proline + 9 L-histidine + 32 L-phenylalanine + 19 L-tyrosine  (cytoplasm)

3105. KLMA 10005 GPI G6 M9 cycle accumulation
   KLMA_10005_GPI_G6_M9_misf -> KLMA_10005_GPI_G6_M9_misf2  (endoplasmic reticulum)

3106. KLMA 10005 GPI G6 M8 GLNG Golgi N linked glycosylation I sec Och1p complex
   2 GDP-alpha-D-mannose[Golgi] + KLMA 10005 GPI G6 M8[Golgi] -> 2 GDP[Golgi] + KLMA 10005 GPI G6 M8 GNG G1[Golgi]  (Golgi)

3107. KLMA 10005 GPI G6 M8 GLNG Golgi N linked glycosylation II sec MPOLI complex
   2 GDP-alpha-D-mannose[Golgi] + KLMA 10005 GPI G6 M8 GNG G1[Golgi] -> 2 GDP[Golgi] + KLMA 10005 GPI G6 M8 GNG G2[Golgi]  (Golgi)

3108. KLMA 10005 GPI G6 M8 GLNG Golgi N linked glycosylation III sec MPoLII complex
   15.6 GDP-alpha-D-mannose[Golgi] + KLMA 10005 GPI G6 M8 GNG G2[Golgi] -> 15.6 GDP[Golgi] + KLMA 10005 GPI G6 M8 GNG G3[Golgi]  (Golgi)

3109. KLMA 10005 GPI G6 M8 GLNG Golgi N linked glycosylation II sec Mnn1p Mnn2p Mnn5p complex
   2 GDP-alpha-D-mannose[Golgi] + KLMA 10005 GPI G6 M8 GNG G3[Golgi] -> 2 GDP[Golgi] + KLMA 10005 GPI G6 M8 GNG G4[Golgi]  (Golgi)

3110. KLMA_10005_GPI_G6_M8_GNG_G4 Mature
   KLMA 10005 GPI G6 M8 GNG G4[Golgi] -> KLMA 10005 GPI G6 M8 GNG G4 mature[Golgi]  (Golgi)

3111. KLMA_10008_ERAD2B
   KLMA_10008_misf -> KLMA_10008_misf_G1  (endoplasmic reticulum)

3112. KLMA_10008_ER no real function3
   KLMA_10008_misf_G1 -> KLMA_10008_misf_G2  (endoplasmic reticulum)

3113. KLMA_10008_ER no real function4
   KLMA_10008_misf_G2 -> KLMA_10008_misf_G3  (endoplasmic reticulum)

3114. KLMA 10008 GPImisfoldII
   KLMA_10008_misf_G3 -> KLMA_10008_misf_G4  (endoplasmic reticulum)

3115. KLMA_10008_Survaliancecplx formation of misfoled protein_Yos9p_Hrd3p_Hrd1p_Usa1p_Der1p
   KLMA_10008_misf_G4 -> KLMA_10008_misf_G5  (endoplasmic reticulum)

3116. KLMA 10008 ERAD sec Dsk2p Rad23p Uba1p complex
   KLMA 10008 misf G6 -> KLMA 10008 misfolding  (cytoplasm)

3117. KLMA_10008_degradation_misfolding_c
   KLMA 10008 misfolding -> KLMA 10008 subunit  (cytoplasm)

3118. r_KLMA_10008_subunit_degradation
   798 ATP + 798 H2O + KLMA 10008 subunit -> 798 H+ + 798 ADP + 798 phosphate + 41 L-glycine + 43 L-serine + 23 L-glutamate + 20 L-glutamine + 20 L-aspartate + 49 L-alanine + 21 L-asparagine + 25 L-arginine + 36 L-threonine + 12 L-cysteine + 17 L-tryptophan + 24 L-methionine + 69 L-leucine + 47 L-valine + 48 L-isoleucine + 28 L-lysine + 18 L-proline + 8 L-histidine + 35 L-phenylalanine + 31 L-tyrosine  (cytoplasm)

3119. KLMA_10008_cycle_accumulation
   KLMA_10008_misf -> KLMA_10008_misf2  (endoplasmic reticulum)

3120. KLMA_10008 Mature
   KLMA_10008[Golgi] -> KLMA 10008 mature[Golgi]  (Golgi)

3121. KLMA 10009 M9 ERAD2B
   KLMA_10009_M9_misf -> KLMA_10009_M9_misf_G1  (endoplasmic reticulum)

3122. KLMA 10009 M9 GPImisfoldII
   KLMA_10009_M9_misf_G3 -> KLMA_10009_M9_misf_G4  (endoplasmic reticulum)

3123. KLMA_10009_M9_Survaliancecplx formation of misfoled protein_Yos9p_Hrd3p_Hrd1p_Usa1p_Der1p
   KLMA_10009_M9_misf_G4 -> KLMA_10009_M9_misf_G5  (endoplasmic reticulum)

3124. KLMA_10009_degradation_misfolding_c
   KLMA 10009 misfolding -> KLMA 10009 subunit  (cytoplasm)

3125. r_KLMA_10009_subunit_degradation
   635 ATP + 635 H2O + KLMA 10009 subunit -> 635 H+ + 635 ADP + 635 phosphate + 47 L-glycine + 47 L-serine + 8 L-glutamate + 15 L-glutamine + 8 L-aspartate + 49 L-alanine + 11 L-asparagine + 13 L-arginine + 24 L-threonine + 8 L-cysteine + 15 L-tryptophan + 17 L-methionine + 52 L-leucine + 40 L-valine + 37 L-isoleucine + 14 L-lysine + 22 L-proline + 9 L-histidine + 37 L-phenylalanine + 17 L-tyrosine  (cytoplasm)

3126. KLMA 10009 M9 cycle accumulation
   KLMA_10009_M9_misf -> KLMA_10009_M9_misf2  (endoplasmic reticulum)

3127. KLMA 10009 M8 GLNG Golgi N linked glycosylation I sec Och1p complex
   GDP-alpha-D-mannose[Golgi] + KLMA 10009 M8[Golgi] -> GDP[Golgi] + KLMA 10009 M8 GNG G1[Golgi]  (Golgi)

3128. KLMA 10009 M8 GLNG Golgi N linked glycosylation II sec MPOLI complex
   GDP-alpha-D-mannose[Golgi] + KLMA 10009 M8 GNG G1[Golgi] -> GDP[Golgi] + KLMA 10009 M8 GNG G2[Golgi]  (Golgi)

3129. KLMA 10009 M8 GLNG Golgi N linked glycosylation III sec MPoLII complex
   7.8 GDP-alpha-D-mannose[Golgi] + KLMA 10009 M8 GNG G2[Golgi] -> 7.8 GDP[Golgi] + KLMA 10009 M8 GNG G3[Golgi]  (Golgi)

3130. KLMA 10009 M8 GLNG Golgi N linked glycosylation II sec Mnn1p Mnn2p Mnn5p complex
   GDP-alpha-D-mannose[Golgi] + KLMA 10009 M8 GNG G3[Golgi] -> GDP[Golgi] + KLMA 10009 M8 GNG G4[Golgi]  (Golgi)

3131. KLMA_10009_M8_GNG_G4 Mature
   KLMA 10009 M8 GNG G4[Golgi] -> KLMA 10009 M8 GNG G4 mature[Golgi]  (Golgi)

3132. KLMA_10010_ERAD2B
   KLMA_10010_misf -> KLMA_10010_misf_G1  (endoplasmic reticulum)

3133. KLMA_10010_ER no real function3
   KLMA_10010_misf_G1 -> KLMA_10010_misf_G2  (endoplasmic reticulum)

3134. KLMA_10010_ER no real function4
   KLMA_10010_misf_G2 -> KLMA_10010_misf_G3  (endoplasmic reticulum)

3135. KLMA 10010 GPImisfoldII
   KLMA_10010_misf_G3 -> KLMA_10010_misf_G4  (endoplasmic reticulum)

3136. KLMA_10010_Survaliancecplx formation of misfoled protein_Yos9p_Hrd3p_Hrd1p_Usa1p_Der1p
   KLMA_10010_misf_G4 -> KLMA_10010_misf_G5  (endoplasmic reticulum)

3137. KLMA 10010 ERAD sec Dsk2p Rad23p Uba1p complex
   KLMA 10010 misf G6 -> KLMA 10010 misfolding  (cytoplasm)

3138. KLMA_10010_degradation_misfolding_c
   KLMA 10010 misfolding -> KLMA 10010 subunit  (cytoplasm)

3139. r_KLMA_10010_subunit_degradation
   804 ATP + 804 H2O + KLMA 10010 subunit -> 804 H+ + 804 ADP + 804 phosphate + 40 L-glycine + 47 L-serine + 22 L-glutamate + 22 L-glutamine + 22 L-aspartate + 44 L-alanine + 21 L-asparagine + 19 L-arginine + 37 L-threonine + 11 L-cysteine + 18 L-tryptophan + 28 L-methionine + 57 L-leucine + 54 L-valine + 50 L-isoleucine + 35 L-lysine + 21 L-proline + 6 L-histidine + 34 L-phenylalanine + 32 L-tyrosine  (cytoplasm)

3140. KLMA_10010_cycle_accumulation
   KLMA_10010_misf -> KLMA_10010_misf2  (endoplasmic reticulum)

3141. KLMA_10010 Mature
   KLMA_10010[Golgi] -> KLMA 10010 mature[Golgi]  (Golgi)

3142. KLMA_10024_ERAD2B
   KLMA_10024_misf -> KLMA_10024_misf_G1  (endoplasmic reticulum)

3143. KLMA_10024_ER no real function3
   KLMA_10024_misf_G1 -> KLMA_10024_misf_G2  (endoplasmic reticulum)

3144. KLMA_10024_ER no real function4
   KLMA_10024_misf_G2 -> KLMA_10024_misf_G3  (endoplasmic reticulum)

3145. KLMA 10024 GPImisfoldII
   KLMA_10024_misf_G3 -> KLMA_10024_misf_G4  (endoplasmic reticulum)

3146. KLMA_10024_Survaliancecplx formation of misfoled protein_Yos9p_Hrd3p_Hrd1p_Usa1p_Der1p
   KLMA_10024_misf_G4 -> KLMA_10024_misf_G5  (endoplasmic reticulum)

3147. KLMA 10024 ERAD sec Dsk2p Rad23p Uba1p complex
   KLMA 10024 misf G6 -> KLMA 10024 misfolding  (cytoplasm)

3148. KLMA_10024_degradation_misfolding_c
   KLMA 10024 misfolding -> KLMA 10024 subunit  (cytoplasm)

3149. r_KLMA_10024_subunit_degradation
   79 ATP + 79 H2O + KLMA 10024 subunit -> 79 H+ + 79 ADP + 79 phosphate + 10 L-glycine + 2 L-serine + L-glutamate + L-aspartate + 8 L-alanine + 3 L-asparagine + 5 L-arginine + 3 L-threonine + L-tryptophan + L-methionine + 5 L-leucine + 8 L-valine + 4 L-isoleucine + 3 L-lysine + L-proline + 5 L-phenylalanine + L-tyrosine  (cytoplasm)

3150. KLMA_10024_cycle_accumulation
   KLMA_10024_misf -> KLMA_10024_misf2  (endoplasmic reticulum)

3151. KLMA_10024 Mature
   KLMA_10024[Golgi] -> KLMA 10024 mature[Golgi]  (Golgi)

3152. KLMA 10032 GPI G6 M9 ERAD2B
   KLMA_10032_GPI_G6_M9_misf -> KLMA_10032_GPI_G6_M9_misf_G1  (endoplasmic reticulum)

3153. KLMA 10032 GPI G6 M9 sec Cue1p Ubc6p Ubc7p Hrd1p Hrd3p Der1p complex
   KLMA_10032_GPI_G6_M9_misf_G4 -> KLMA_10032_GPI_G6_M9_misf_G5  (endoplasmic reticulum)

3154. KLMA 10032 GPI G6 M9 ERADM2 sec Cue1p Ubc6p Ubc7p Doa10p complex
   KLMA_10032_GPI_G6_M9_misf_G4 -> KLMA_10032_GPI_G6_M9_misf_G5  (endoplasmic reticulum)

3155. KLMA_10032_degradation_misfolding_c
   KLMA 10032 misfolding -> KLMA 10032 subunit  (cytoplasm)

3156. r_KLMA_10032_subunit_degradation
   523 ATP + 523 H2O + KLMA 10032 subunit -> 523 H+ + 523 ADP + 523 phosphate + 22 L-glycine + 38 L-serine + 21 L-glutamate + 15 L-glutamine + 30 L-aspartate + 12 L-alanine + 29 L-asparagine + 14 L-arginine + 19 L-threonine + 4 L-cysteine + L-tryptophan + 2 L-methionine + 45 L-leucine + 28 L-valine + 22 L-isoleucine + 23 L-lysine + 19 L-proline + 14 L-histidine + 30 L-phenylalanine + 16 L-tyrosine  (cytoplasm)

3157. KLMA 10032 GPI G6 M9 cycle accumulation
   KLMA_10032_GPI_G6_M9_misf -> KLMA_10032_GPI_G6_M9_misf2  (endoplasmic reticulum)

3158. KLMA 10032 GPI G6 M8 GLNG Golgi N linked glycosylation I sec Och1p complex
   6 GDP-alpha-D-mannose[Golgi] + KLMA 10032 GPI G6 M8[Golgi] -> 6 GDP[Golgi] + KLMA 10032 GPI G6 M8 GNG G1[Golgi]  (Golgi)

3159. KLMA 10032 GPI G6 M8 GLNG Golgi N linked glycosylation II sec MPOLI complex
   6 GDP-alpha-D-mannose[Golgi] + KLMA 10032 GPI G6 M8 GNG G1[Golgi] -> 6 GDP[Golgi] + KLMA 10032 GPI G6 M8 GNG G2[Golgi]  (Golgi)

3160. KLMA 10032 GPI G6 M8 GLNG Golgi N linked glycosylation III sec MPoLII complex
   46.8 GDP-alpha-D-mannose[Golgi] + KLMA 10032 GPI G6 M8 GNG G2[Golgi] -> 46.8 GDP[Golgi] + KLMA 10032 GPI G6 M8 GNG G3[Golgi]  (Golgi)

3161. KLMA 10032 GPI G6 M8 GLNG Golgi N linked glycosylation II sec Mnn1p Mnn2p Mnn5p complex
   6 GDP-alpha-D-mannose[Golgi] + KLMA 10032 GPI G6 M8 GNG G3[Golgi] -> 6 GDP[Golgi] + KLMA 10032 GPI G6 M8 GNG G4[Golgi]  (Golgi)

3162. KLMA_10032_GPI_G6_M8_GNG_G4 Mature
   KLMA 10032 GPI G6 M8 GNG G4[Golgi] -> KLMA 10032 GPI G6 M8 GNG G4 mature[Golgi]  (Golgi)

3163. KLMA 10053 M9 ERAD2B
   KLMA_10053_M9_misf -> KLMA_10053_M9_misf_G1  (endoplasmic reticulum)

3164. KLMA 10053 M9 GPImisfoldII
   KLMA_10053_M9_misf_G3 -> KLMA_10053_M9_misf_G4  (endoplasmic reticulum)

3165. KLMA_10053_M9_Survaliancecplx formation of misfoled protein_Yos9p_Hrd3p_Hrd1p_Usa1p_Der1p
   KLMA_10053_M9_misf_G4 -> KLMA_10053_M9_misf_G5  (endoplasmic reticulum)

3166. KLMA_10053_degradation_misfolding_c
   KLMA 10053 misfolding -> KLMA 10053 subunit  (cytoplasm)

3167. r_KLMA_10053_subunit_degradation
   617 ATP + 617 H2O + KLMA 10053 subunit -> 617 H+ + 617 ADP + 617 phosphate + 31 L-glycine + 45 L-serine + 19 L-glutamate + 10 L-glutamine + 15 L-aspartate + 28 L-alanine + 14 L-asparagine + 14 L-arginine + 28 L-threonine + 7 L-cysteine + 12 L-tryptophan + 11 L-methionine + 68 L-leucine + 41 L-valine + 38 L-isoleucine + 23 L-lysine + 13 L-proline + 6 L-histidine + 33 L-phenylalanine + 20 L-tyrosine  (cytoplasm)

3168. KLMA 10053 M9 cycle accumulation
   KLMA_10053_M9_misf -> KLMA_10053_M9_misf2  (endoplasmic reticulum)

3169. KLMA 10053 M8 GLNG Golgi N linked glycosylation I sec Och1p complex
   3 GDP-alpha-D-mannose[Golgi] + KLMA 10053 M8[Golgi] -> 3 GDP[Golgi] + KLMA 10053 M8 GNG G1[Golgi]  (Golgi)

3170. KLMA 10053 M8 GLNG Golgi N linked glycosylation II sec MPOLI complex
   3 GDP-alpha-D-mannose[Golgi] + KLMA 10053 M8 GNG G1[Golgi] -> 3 GDP[Golgi] + KLMA 10053 M8 GNG G2[Golgi]  (Golgi)

3171. KLMA 10053 M8 GLNG Golgi N linked glycosylation III sec MPoLII complex
   23.4 GDP-alpha-D-mannose[Golgi] + KLMA 10053 M8 GNG G2[Golgi] -> 23.4 GDP[Golgi] + KLMA 10053 M8 GNG G3[Golgi]  (Golgi)

3172. KLMA 10053 M8 GLNG Golgi N linked glycosylation II sec Mnn1p Mnn2p Mnn5p complex
   3 GDP-alpha-D-mannose[Golgi] + KLMA 10053 M8 GNG G3[Golgi] -> 3 GDP[Golgi] + KLMA 10053 M8 GNG G4[Golgi]  (Golgi)

3173. KLMA_10053_M8_GNG_G4 Mature
   KLMA 10053 M8 GNG G4[Golgi] -> KLMA 10053 M8 GNG G4 mature[Golgi]  (Golgi)

3174. KLMA_10071_ERAD2B
   KLMA_10071_misf -> KLMA_10071_misf_G1  (endoplasmic reticulum)

3175. KLMA_10071_ER no real function3
   KLMA_10071_misf_G1 -> KLMA_10071_misf_G2  (endoplasmic reticulum)

3176. KLMA_10071_ER no real function4
   KLMA_10071_misf_G2 -> KLMA_10071_misf_G3  (endoplasmic reticulum)

3177. KLMA 10071 GPImisfoldII
   KLMA_10071_misf_G3 -> KLMA_10071_misf_G4  (endoplasmic reticulum)

3178. KLMA_10071_Survaliancecplx formation of misfoled protein_Yos9p_Hrd3p_Hrd1p_Usa1p_Der1p
   KLMA_10071_misf_G4 -> KLMA_10071_misf_G5  (endoplasmic reticulum)

3179. KLMA 10071 ERAD sec Dsk2p Rad23p Uba1p complex
   KLMA 10071 misf G6 -> KLMA 10071 misfolding  (cytoplasm)

3180. KLMA_10071_degradation_misfolding_c
   KLMA 10071 misfolding -> KLMA 10071 subunit  (cytoplasm)

3181. r_KLMA_10071_subunit_degradation
   803 ATP + 803 H2O + KLMA 10071 subunit -> 803 H+ + 803 ADP + 803 phosphate + 50 L-glycine + 55 L-serine + 23 L-glutamate + 16 L-glutamine + 24 L-aspartate + 56 L-alanine + 32 L-asparagine + 18 L-arginine + 22 L-threonine + 14 L-cysteine + 12 L-tryptophan + 15 L-methionine + 60 L-leucine + 39 L-valine + 53 L-isoleucine + 29 L-lysine + 20 L-proline + 11 L-histidine + 41 L-phenylalanine + 29 L-tyrosine  (cytoplasm)

3182. KLMA_10071_cycle_accumulation
   KLMA_10071_misf -> KLMA_10071_misf2  (endoplasmic reticulum)

3183. KLMA_10071 Mature
   KLMA_10071[Golgi] -> KLMA 10071 mature[Golgi]  (Golgi)

3184. KLMA 10078 OG M1 M9 ERAD2B
   KLMA_10078_OG_M1_M9_misf -> KLMA_10078_OG_M1_M9_misf_G1  (endoplasmic reticulum)

3185. KLMA 10078 OG M1 M9 GPImisfoldII
   KLMA_10078_OG_M1_M9_misf_G3 -> KLMA_10078_OG_M1_M9_misf_G4  (endoplasmic reticulum)

3186. KLMA_10078_OG_M1_M9_Survaliancecplx formation of misfoled protein_Yos9p_Hrd3p_Hrd1p_Usa1p_Der1p
   KLMA_10078_OG_M1_M9_misf_G4 -> KLMA_10078_OG_M1_M9_misf_G5  (endoplasmic reticulum)

3187. KLMA_10078_degradation_misfolding_c
   KLMA 10078 misfolding -> KLMA 10078 subunit  (cytoplasm)

3188. r_KLMA_10078_subunit_degradation
   332 ATP + 332 H2O + KLMA 10078 subunit -> 332 H+ + 332 ADP + 332 phosphate + 8 L-glycine + 29 L-serine + 8 L-glutamate + 5 L-glutamine + 11 L-aspartate + 15 L-alanine + 6 L-asparagine + 12 L-arginine + 20 L-threonine + 11 L-cysteine + 8 L-tryptophan + 10 L-methionine + 26 L-leucine + 27 L-valine + 13 L-isoleucine + 8 L-lysine + 14 L-proline + 10 L-histidine + 10 L-phenylalanine + 6 L-tyrosine  (cytoplasm)

3189. KLMA 10078 OG M1 M9 cycle accumulation
   KLMA_10078_OG_M1_M9_misf -> KLMA_10078_OG_M1_M9_misf2  (endoplasmic reticulum)

3190. KLMA 10078 OG M1 M8 GLNG Golgi N linked glycosylation I sec Och1p complex
   2 GDP-alpha-D-mannose[Golgi] + KLMA 10078 OG M1 M8[Golgi] -> 2 GDP[Golgi] + KLMA 10078 OG M1 M8 GNG G1[Golgi]  (Golgi)

3191. KLMA 10078 OG M1 M8 GLNG Golgi N linked glycosylation II sec MPOLI complex
   2 GDP-alpha-D-mannose[Golgi] + KLMA 10078 OG M1 M8 GNG G1[Golgi] -> 2 GDP[Golgi] + KLMA 10078 OG M1 M8 GNG G2[Golgi]  (Golgi)

3192. KLMA 10078 OG M1 M8 GLNG Golgi N linked glycosylation III sec MPoLII complex
   15.6 GDP-alpha-D-mannose[Golgi] + KLMA 10078 OG M1 M8 GNG G2[Golgi] -> 15.6 GDP[Golgi] + KLMA 10078 OG M1 M8 GNG G3[Golgi]  (Golgi)

3193. KLMA 10078 OG M1 M8 GLNG Golgi N linked glycosylation II sec Mnn1p Mnn2p Mnn5p complex
   2 GDP-alpha-D-mannose[Golgi] + KLMA 10078 OG M1 M8 GNG G3[Golgi] -> 2 GDP[Golgi] + KLMA 10078 OG M1 M8 GNG G4[Golgi]  (Golgi)

3194. KLMA 10078 OG M1 M8 GNG G4 GLOG Golgi O linked manosylation I sec Kre2p ktr1p ktr3p complex
   6 GDP-alpha-D-mannose[Golgi] + KLMA 10078 OG M1 M8 GNG G4[Golgi] -> 6 GDP[Golgi] + KLMA 10078 OG M1 M8 GNG G4 GOG G1[Golgi]  (Golgi)

3195. KLMA 10078 OG M1 M8 GNG G4 GLOG Golgi O linked manosylation II sec Mnn1p complex
   4 GDP-alpha-D-mannose[Golgi] + KLMA 10078 OG M1 M8 GNG G4 GOG G1[Golgi] -> 4 GDP[Golgi] + KLMA 10078 OG M1 M8 GNG G4 GOG G2[Golgi]  (Golgi)

3196. KLMA_10078_OG_M1_M8_GNG_G4_GOG_G2 Mature
   KLMA 10078 OG M1 M8 GNG G4 GOG G2[Golgi] -> KLMA 10078 OG M1 M8 GNG G4 GOG G2 mature[Golgi]  (Golgi)

3197. KLMA_10089_ERAD2B
   KLMA_10089_misf -> KLMA_10089_misf_G1  (endoplasmic reticulum)

3198. KLMA_10089_ER no real function3
   KLMA_10089_misf_G1 -> KLMA_10089_misf_G2  (endoplasmic reticulum)

3199. KLMA_10089_ER no real function4
   KLMA_10089_misf_G2 -> KLMA_10089_misf_G3  (endoplasmic reticulum)

3200. KLMA 10089 GPImisfoldII
   KLMA_10089_misf_G3 -> KLMA_10089_misf_G4  (endoplasmic reticulum)

3201. KLMA_10089_Survaliancecplx formation of misfoled protein_Yos9p_Hrd3p_Hrd1p_Usa1p_Der1p
   KLMA_10089_misf_G4 -> KLMA_10089_misf_G5  (endoplasmic reticulum)

3202. KLMA 10089 ERAD sec Dsk2p Rad23p Uba1p complex
   KLMA 10089 misf G6 -> KLMA 10089 misfolding  (cytoplasm)

3203. KLMA_10089_degradation_misfolding_c
   KLMA 10089 misfolding -> KLMA 10089 subunit  (cytoplasm)

3204. r_KLMA_10089_subunit_degradation
   897 ATP + 897 H2O + KLMA 10089 subunit -> 897 H+ + 897 ADP + 897 phosphate + 55 L-glycine + 60 L-serine + 38 L-glutamate + 32 L-glutamine + 28 L-aspartate + 45 L-alanine + 23 L-asparagine + 37 L-arginine + 46 L-threonine + 5 L-cysteine + 4 L-tryptophan + 17 L-methionine + 84 L-leucine + 48 L-valine + 42 L-isoleucine + 46 L-lysine + 27 L-proline + 10 L-histidine + 29 L-phenylalanine + 15 L-tyrosine  (cytoplasm)

3205. KLMA_10089_cycle_accumulation
   KLMA_10089_misf -> KLMA_10089_misf2  (endoplasmic reticulum)

3206. KLMA_10089 Mature
   KLMA_10089[Golgi] -> KLMA 10089 mature[Golgi]  (Golgi)

3207. KLMA_10102 folding into vm
   KLMA_10102_peptide -> KLMA_10102_folding  (vacuolar membrane)

3208. KLMA_10102 Misfolding
   KLMA_10102_folding -> KLMA_10102_misfolding  (vacuolar membrane)

3209. KLMA_10102 Misfolding
   KLMA_10102_misfolding -> KLMA_10102_subunit  (vacuolar membrane)

3210. KLMA_10106_ERAD2B
   KLMA_10106_misf -> KLMA_10106_misf_G1  (endoplasmic reticulum)

3211. KLMA_10106_ER no real function3
   KLMA_10106_misf_G1 -> KLMA_10106_misf_G2  (endoplasmic reticulum)

3212. KLMA_10106_ER no real function4
   KLMA_10106_misf_G2 -> KLMA_10106_misf_G3  (endoplasmic reticulum)

3213. KLMA 10106 GPImisfoldII
   KLMA_10106_misf_G3 -> KLMA_10106_misf_G4  (endoplasmic reticulum)

3214. KLMA_10106_Survaliancecplx formation of misfoled protein_Yos9p_Hrd3p_Hrd1p_Usa1p_Der1p
   KLMA_10106_misf_G4 -> KLMA_10106_misf_G5  (endoplasmic reticulum)

3215. KLMA 10106 ERAD sec Dsk2p Rad23p Uba1p complex
   KLMA 10106 misf G6 -> KLMA 10106 misfolding  (cytoplasm)

3216. KLMA_10106_degradation_misfolding_c
   KLMA 10106 misfolding -> KLMA 10106 subunit  (cytoplasm)

3217. r_KLMA_10106_subunit_degradation
   754 ATP + 754 H2O + KLMA 10106 subunit -> 754 H+ + 754 ADP + 754 phosphate + 44 L-glycine + 49 L-serine + 19 L-glutamate + 14 L-glutamine + 21 L-aspartate + 55 L-alanine + 26 L-asparagine + 18 L-arginine + 29 L-threonine + 4 L-cysteine + 17 L-tryptophan + 14 L-methionine + 48 L-leucine + 38 L-valine + 61 L-isoleucine + 24 L-lysine + 23 L-proline + 7 L-histidine + 50 L-phenylalanine + 20 L-tyrosine  (cytoplasm)

3218. KLMA_10106_cycle_accumulation
   KLMA_10106_misf -> KLMA_10106_misf2  (endoplasmic reticulum)

3219. KLMA_10106 Mature
   KLMA_10106[Golgi] -> KLMA 10106 mature[Golgi]  (Golgi)

3220. KLMA_10107_ERAD2B
   KLMA_10107_misf -> KLMA_10107_misf_G1  (endoplasmic reticulum)

3221. KLMA_10107_ER no real function3
   KLMA_10107_misf_G1 -> KLMA_10107_misf_G2  (endoplasmic reticulum)

3222. KLMA_10107_ER no real function4
   KLMA_10107_misf_G2 -> KLMA_10107_misf_G3  (endoplasmic reticulum)

3223. KLMA 10107 GPImisfoldII
   KLMA_10107_misf_G3 -> KLMA_10107_misf_G4  (endoplasmic reticulum)

3224. KLMA_10107_Survaliancecplx formation of misfoled protein_Yos9p_Hrd3p_Hrd1p_Usa1p_Der1p
   KLMA_10107_misf_G4 -> KLMA_10107_misf_G5  (endoplasmic reticulum)

3225. KLMA 10107 ERAD sec Dsk2p Rad23p Uba1p complex
   KLMA 10107 misf G6 -> KLMA 10107 misfolding  (cytoplasm)

3226. KLMA_10107_degradation_misfolding_c
   KLMA 10107 misfolding -> KLMA 10107 subunit  (cytoplasm)

3227. r_KLMA_10107_subunit_degradation
   750 ATP + 750 H2O + KLMA 10107 subunit -> 750 H+ + 750 ADP + 750 phosphate + 46 L-glycine + 48 L-serine + 19 L-glutamate + 14 L-glutamine + 22 L-aspartate + 48 L-alanine + 20 L-asparagine + 19 L-arginine + 36 L-threonine + 6 L-cysteine + 15 L-tryptophan + 10 L-methionine + 54 L-leucine + 43 L-valine + 54 L-isoleucine + 26 L-lysine + 25 L-proline + 4 L-histidine + 44 L-phenylalanine + 25 L-tyrosine  (cytoplasm)

3228. KLMA_10107_cycle_accumulation
   KLMA_10107_misf -> KLMA_10107_misf2  (endoplasmic reticulum)

3229. KLMA_10107 Mature
   KLMA_10107[Golgi] -> KLMA 10107 mature[Golgi]  (Golgi)

3230. KLMA_10125 folding into mm
   KLMA_10125_peptide -> KLMA_10125_folding  (mitochondrial membrane)

3231. KLMA_10125 Misfolding
   KLMA_10125_folding -> KLMA_10125_misfolding  (mitochondrial membrane)

3232. KLMA_10125 Misfolding
   KLMA_10125_misfolding -> KLMA_10125_subunit  (mitochondrial membrane)

3233. KLMA_10153 folding into m
   KLMA 10153 peptide -> KLMA 10153 folding  (mitochondrion)

3234. KLMA_10153 Misfolding
   KLMA 10153 folding -> KLMA 10153 misfolding  (mitochondrion)

3235. KLMA_10153 Misfolding
   KLMA 10153 misfolding -> KLMA 10153 subunit  (mitochondrion)

3236. KLMA_10155_ERAD2B
   KLMA_10155_misf -> KLMA_10155_misf_G1  (endoplasmic reticulum)

3237. KLMA_10155_ER no real function3
   KLMA_10155_misf_G1 -> KLMA_10155_misf_G2  (endoplasmic reticulum)

3238. KLMA_10155_ER no real function4
   KLMA_10155_misf_G2 -> KLMA_10155_misf_G3  (endoplasmic reticulum)

3239. KLMA 10155 GPImisfoldII
   KLMA_10155_misf_G3 -> KLMA_10155_misf_G4  (endoplasmic reticulum)

3240. KLMA_10155_Survaliancecplx formation of misfoled protein_Yos9p_Hrd3p_Hrd1p_Usa1p_Der1p
   KLMA_10155_misf_G4 -> KLMA_10155_misf_G5  (endoplasmic reticulum)

3241. KLMA 10155 ERAD sec Dsk2p Rad23p Uba1p complex
   KLMA 10155 misf G6 -> KLMA 10155 misfolding  (cytoplasm)

3242. KLMA_10155_degradation_misfolding_c
   KLMA 10155 misfolding -> KLMA 10155 subunit  (cytoplasm)

3243. r_KLMA_10155_subunit_degradation
   1193 ATP + 1193 H2O + KLMA 10155 subunit -> 1193 H+ + 1193 ADP + 1193 phosphate + 63 L-glycine + 79 L-serine + 53 L-glutamate + 25 L-glutamine + 43 L-aspartate + 66 L-alanine + 41 L-asparagine + 25 L-arginine + 56 L-threonine + 7 L-cysteine + 12 L-tryptophan + 21 L-methionine + 104 L-leucine + 72 L-valine + 72 L-isoleucine + 60 L-lysine + 24 L-proline + 14 L-histidine + 50 L-phenylalanine + 32 L-tyrosine  (cytoplasm)

3244. KLMA_10155_cycle_accumulation
   KLMA_10155_misf -> KLMA_10155_misf2  (endoplasmic reticulum)

3245. KLMA_10155 Mature
   KLMA_10155[Golgi] -> KLMA 10155 mature[Golgi]  (Golgi)

3246. KLMA_10159_ERAD2B
   KLMA_10159_misf -> KLMA_10159_misf_G1  (endoplasmic reticulum)

3247. KLMA_10159_ER no real function3
   KLMA_10159_misf_G1 -> KLMA_10159_misf_G2  (endoplasmic reticulum)

3248. KLMA_10159_ER no real function4
   KLMA_10159_misf_G2 -> KLMA_10159_misf_G3  (endoplasmic reticulum)

3249. KLMA 10159 GPImisfoldII
   KLMA_10159_misf_G3 -> KLMA_10159_misf_G4  (endoplasmic reticulum)

3250. KLMA_10159_Survaliancecplx formation of misfoled protein_Yos9p_Hrd3p_Hrd1p_Usa1p_Der1p
   KLMA_10159_misf_G4 -> KLMA_10159_misf_G5  (endoplasmic reticulum)

3251. KLMA 10159 ERAD sec Dsk2p Rad23p Uba1p complex
   KLMA 10159 misf G6 -> KLMA 10159 misfolding  (cytoplasm)

3252. KLMA_10159_degradation_misfolding_c
   KLMA 10159 misfolding -> KLMA 10159 subunit  (cytoplasm)

3253. r_KLMA_10159_subunit_degradation
   458 ATP + 458 H2O + KLMA 10159 subunit -> 458 H+ + 458 ADP + 458 phosphate + 20 L-glycine + 17 L-serine + 11 L-glutamate + 11 L-glutamine + 8 L-aspartate + 24 L-alanine + 13 L-asparagine + 12 L-arginine + 28 L-threonine + 5 L-cysteine + 8 L-tryptophan + 9 L-methionine + 36 L-leucine + 34 L-valine + 24 L-isoleucine + 22 L-lysine + 16 L-proline + 9 L-histidine + 25 L-phenylalanine + 22 L-tyrosine  (cytoplasm)

3254. KLMA_10159_cycle_accumulation
   KLMA_10159_misf -> KLMA_10159_misf2  (endoplasmic reticulum)

3255. KLMA_10159 Mature
   KLMA_10159[Golgi] -> KLMA 10159 mature[Golgi]  (Golgi)

3256. KLMA_10163 folding into mm
   KLMA_10163_peptide -> KLMA_10163_folding  (mitochondrial membrane)

3257. KLMA_10163 Misfolding
   KLMA_10163_folding -> KLMA_10163_misfolding  (mitochondrial membrane)

3258. KLMA_10163 Misfolding
   KLMA_10163_misfolding -> KLMA_10163_subunit  (mitochondrial membrane)

3259. KLMA 10169 M9 ERAD2B
   KLMA_10169_M9_misf -> KLMA_10169_M9_misf_G1  (endoplasmic reticulum)

3260. KLMA 10169 M9 GPImisfoldII
   KLMA_10169_M9_misf_G3 -> KLMA_10169_M9_misf_G4  (endoplasmic reticulum)

3261. KLMA_10169_M9_Survaliancecplx formation of misfoled protein_Yos9p_Hrd3p_Hrd1p_Usa1p_Der1p
   KLMA_10169_M9_misf_G4 -> KLMA_10169_M9_misf_G5  (endoplasmic reticulum)

3262. KLMA_10169_degradation_misfolding_c
   KLMA 10169 misfolding -> KLMA 10169 subunit  (cytoplasm)

3263. r_KLMA_10169_subunit_degradation
   370 ATP + 370 H2O + KLMA 10169 subunit -> 370 H+ + 370 ADP + 370 phosphate + 15 L-glycine + 29 L-serine + 10 L-glutamate + 11 L-glutamine + 12 L-aspartate + 13 L-alanine + 15 L-asparagine + 9 L-arginine + 10 L-threonine + 4 L-cysteine + 5 L-tryptophan + 7 L-methionine + 37 L-leucine + 20 L-valine + 28 L-isoleucine + 8 L-lysine + 12 L-proline + 7 L-histidine + 21 L-phenylalanine + 13 L-tyrosine  (cytoplasm)

3264. KLMA 10169 M9 cycle accumulation
   KLMA_10169_M9_misf -> KLMA_10169_M9_misf2  (endoplasmic reticulum)

3265. KLMA 10169 M8 GLNG Golgi N linked glycosylation I sec Och1p complex
   GDP-alpha-D-mannose[Golgi] + KLMA 10169 M8[Golgi] -> GDP[Golgi] + KLMA 10169 M8 GNG G1[Golgi]  (Golgi)

3266. KLMA 10169 M8 GLNG Golgi N linked glycosylation II sec MPOLI complex
   GDP-alpha-D-mannose[Golgi] + KLMA 10169 M8 GNG G1[Golgi] -> GDP[Golgi] + KLMA 10169 M8 GNG G2[Golgi]  (Golgi)

3267. KLMA 10169 M8 GLNG Golgi N linked glycosylation III sec MPoLII complex
   7.8 GDP-alpha-D-mannose[Golgi] + KLMA 10169 M8 GNG G2[Golgi] -> 7.8 GDP[Golgi] + KLMA 10169 M8 GNG G3[Golgi]  (Golgi)

3268. KLMA 10169 M8 GLNG Golgi N linked glycosylation II sec Mnn1p Mnn2p Mnn5p complex
   GDP-alpha-D-mannose[Golgi] + KLMA 10169 M8 GNG G3[Golgi] -> GDP[Golgi] + KLMA 10169 M8 GNG G4[Golgi]  (Golgi)

3269. KLMA_10169_M8_GNG_G4 Mature
   KLMA 10169 M8 GNG G4[Golgi] -> KLMA 10169 M8 GNG G4 mature[Golgi]  (Golgi)

3270. KLMA_10196_ERAD2B
   KLMA_10196_misf -> KLMA_10196_misf_G1  (endoplasmic reticulum)

3271. KLMA_10196_ER no real function3
   KLMA_10196_misf_G1 -> KLMA_10196_misf_G2  (endoplasmic reticulum)

3272. KLMA_10196_ER no real function4
   KLMA_10196_misf_G2 -> KLMA_10196_misf_G3  (endoplasmic reticulum)